Lysine biosynthesis in Sideroxydans lithotrophicus ES-1
Subsystem of KBase model GCF_000025705.1, a genome-scale metabolic model of Sideroxydans lithotrophicus ES-1. It holds 9 reactions and 6 genes.
The model file names no subsystems; reactions are grouped by the subsystem or pathway that their identifiers have in BiGG, VMH, KEGG or MetaCyc, so a group may be only a fragment of its pathway.

- L-2-Amino-6-oxopimelate => H2O + H+ + tetrahydrodipicolinate in the cytosol. rxn03012 (EC 3.5.99.-), no gene assigned.
- CoA + N-Succinyl-L-2-amino-6-oxopimelate => H2O + Succinyl-CoA + tetrahydrodipicolinate in the cytosol. Succinyl-CoA:2,3,4,5-tetrahydropyridine-2,6-dicarboxylate N-succinyltransferase (EC 2.3.1.117), encoded by SLIT_RS07165.
- H2O + Acetyl-CoA + 2-Oxoglutarate => CoA + H+ + Homocitrate in the cytosol. acetyl-CoA:2-oxoglutarate C-acetyltransferase (thioester-hydrolysing, carboxymethyl forming) (EC 2.3.3.14, 4.1.3.21), encoded by SLIT_RS04040.
- H2O + N-Succinyl-L-2,6-diaminopimelate <=> Succinate + LL-2,6-Diaminopimelate in the cytosol. N-Succinyl-LL-2,6-diaminoheptanedioate amidohydrolase (EC 3.5.1.18), encoded by SLIT_RS07150.
- LL-2,6-Diaminopimelate <=> meso-2,6-Diaminopimelate in the cytosol. LL-2,6-Diaminoheptanedioate 2-epimerase (EC 5.1.1.7), encoded by SLIT_RS00735.
- ATP + meso-2,6-Diaminopimelate + UDP-N-acetylmuramoyl-L-alanyl-D-glutamate => ADP + Phosphate + H+ + UDP-N-acetylmuramoyl-L-alanyl-D-gamma-glutamyl-meso-2-6-diaminopimelate in the cytosol. UDP-N-acetylmuramoyl-L-alanyl-D-glutamate:(L)-meso-2,6-diaminoheptanedioate gamma-ligase (ADP-forming) (EC 6.3.2.13), encoded by SLIT_RS13600.
- ATP + Ala-Ala + UDP-N-acetylmuramoyl-L-alanyl-D-gamma-glutamyl-meso-2-6-diaminopimelate => ADP + Phosphate + H+ + UDP-N-acetylmuramoyl-L-alanyl-D-glutamyl-6-carboxy-L-lysyl-D-alanyl- D-alanine in the cytosol. UDP-N-acetylmuramoyl-L-alanyl-D-glutamyl-meso-2,6-diaminoheptanedioate:D-alanyl-D-alanine ligase(ADP-forming) (EC 6.3.2.10, 6.3.2.15), no gene assigned.
- H+ + meso-2,6-Diaminopimelate => CO2 + L-Lysine in the cytosol. meso-2,6-diaminoheptanedioate carboxy-lyase (L-lysine-forming) (EC 4.1.1.20), encoded by SLIT_RS02360.
- NADPH + H+ + Dihydrodipicolinate => NADP + tetrahydrodipicolinate in the cytosol. 2,3,4,5-Tetrahydrodipicolinate:NADP+ oxidoreductase (EC 1.3.1.26), no gene assigned.

Genes: SLIT_RS00735, SLIT_RS13600, SLIT_RS02360, SLIT_RS07165, SLIT_RS04040, SLIT_RS07150